One subsystem of Gut microbiome atlas model msp_0349, a genome-scale metabolic model of Bacteroides sp. An19 & An51A & An269 & An279 & CAG:702 (metagenomic species pangenome msp_0349): 4 reactions.
The model file names no subsystems; reactions are grouped by the subsystem or pathway that their identifiers have in BiGG, VMH, KEGG or MetaCyc, so a group may be only a fragment of its pathway.

1. ATP:sulfate adenylyltransferase, EC 2.7.7.4
   ATP + Selenate <=> PPi + Adenylylselenate  (cytosol)

2. Selenocystathionine L-homocysteine-lyase (deaminating), EC 4.4.1.8
   H2O + Selenocystathionine => NH3 + Pyruvate + Selenohomocysteine  (cytosol)

3. Hydrogen selenide:NADP+ oxidoreductase, EC 1.8.1.-
   3 NADPH + 3 H+ + Selenite => 3 H2O + 3 NADP + Selenide  (cytosol)

4. ATP:selenide, water phosphotransferase, EC 2.7.9.3
   H2O + ATP + Selenide <=> Phosphate + AMP + 2 H+ + Selenophosphate  (cytosol)

Subsystem: Selenocompound metabolism